De Novo Triacylglycerol Biosynthesis TG(i-22:0/i-22:0/i-12:0) (SMP0104362, PW105402)

Organism: Mus musculus
Category: Metabolic

Description:
A triglyceride (TG, triacylglycerol, TAG, or triacylglyceride) is an ester derived from glycerol and three fatty acids. Triglycerides are the main constituents of body fat in humans and other animals, as well as vegetable fat. They are also present in the blood to enable the bidirectional transference of adipose fat and blood glucose from the liver, and are a major component of human skin oils (Wikipedia). De novo biosynthesis of triglycerides is also known as the phosphatidic acid pathway, and it is mainly associated with the liver and adipose tissue. All membrane-localized enzymes are coloured dark green in the image. First, dihydroxyacetone phosphate (or glycerone phosphate) from glycolysis is used by the cytosolic enzyme glycerol-3-phosphate dehydrogenase [NAD(+)] to synthesize sn-glycerol 3-phosphate. Second, the mitochondrial outer membrane enzyme glycerol-3-phosphate acyltransferase esterifies an acyl-group to the sn-1 position of sn-glycerol 3-phosphate to form 1-acyl-sn-glycerol 3-phosphate (lysophosphatidic acid or LPA). The next three steps are localized to the endoplasmic reticulum membrane. The enzyme 1-acyl-sn-glycerol-3-phosphate acyltransferase converts LPA into phosphatidic acid (1,2-diacyl-sn-glycerol 3-phosphate) by esterifying an acyl-group to the sn-2 position of the glycerol backbone. Next, magnesium-dependent phosphatidate phosphatase catalyzes the conversion of phosphatidic acid into diacylglycerol. Last, the enzyme diacylglycerol O-acyltransferase synthesizes triacylglycerol from diacylglycerol and a fatty acyl-CoA.

Steps:
1. NADH + Dihydroxyacetone phosphate + Hydrogen Ion => NAD + Glycerol 3-phosphate; catalyst: Glycerol-3-phosphate dehydrogenase [NAD(+)], cytoplasmic (Gpd1)
2. Isodocosanoyl-CoA + Glycerol 3-phosphate => Coenzyme A + LPA(i-22:0/0:0); catalyst: Glycerol-3-phosphate acyltransferase 1, mitochondrial (Gpam)
3. Transport: LPA(i-22:0/0:0) [Mitochondrial Outer Membrane] => LPA(i-22:0/0:0) [Endoplasmic Reticulum Membrane]
4. LPA(i-22:0/0:0) + Isodocosanoyl-CoA => Coenzyme A + PA(i-22:0/i-22:0); catalyst: 1-acyl-sn-glycerol-3-phosphate acyltransferase beta (Agpat2)
5. Water + PA(i-22:0/i-22:0) => DG(i-22:0/i-22:0/0:0) + Phosphate; catalyst: Phosphatidate phosphatase LPIN1 (Lpin1)
6. DG(i-22:0/i-22:0/0:0) + Isododecanoyl-CoA => Coenzyme A + TG(i-22:0/i-22:0/i-12:0); catalyst: Diacylglycerol O-acyltransferase 1 (Dgat1)

Linked pathways:
Glycolysis via Dihydroxyacetone phosphate

Proteins:
Diacylglycerol O-acyltransferase 1 (Dgat1, Q9Z2A7); Glycerol-3-phosphate acyltransferase 1, mitochondrial (Gpam, Q61586); Phosphatidate phosphatase LPIN1 (Lpin1, Q91ZP3); 1-acyl-sn-glycerol-3-phosphate acyltransferase beta (Agpat2, Q8K3K7); Glycerol-3-phosphate dehydrogenase [NAD(+)], cytoplasmic (Gpd1, P13707)

Metabolites:
Coenzyme A; DG(i-22:0/i-22:0/0:0); Dihydroxyacetone phosphate; Glycerol 3-phosphate; Hydrogen Ion; Isodocosanoyl-CoA; Isododecanoyl-CoA; LPA(i-22:0/0:0); NAD; NADH; PA(i-22:0/i-22:0); Phosphate; TG(i-22:0/i-22:0/i-12:0); Water